# Cardiolipin Biosynthesis CL(12:0/13:0/i-18:0/21:0) (SMP0189865)

Organism: Homo sapiens
Category: Metabolite Pathway / Metabolic

## Description
Cardiolipin (CL) is an important component of the inner mitochondrial membrane where it constitutes about 20% of the total lipid composition. It is essential for the optimal function of numerous enzymes that are involved in mitochondrial energy metabolism (Wikipedia). Cardiolipin biosynthesis occurs mainly in the mitochondria, but there also exists an alternative synthesis route for CDP-diacylglycerol that takes place in the endoplasmic reticulum. This second route may supplement this pathway. All membrane-localized enzymes are coloured dark green in the image. First, dihydroxyacetone phosphate (or glycerone phosphate) from glycolysis is used by the cytosolic enzyme glycerol-3-phosphate dehydrogenase [NAD(+)] to synthesize sn-glycerol 3-phosphate. Second, the mitochondrial outer membrane enzyme glycerol-3-phosphate acyltransferase esterifies an acyl-group to the sn-1 position of sn-glycerol 3-phosphate to form 1-acyl-sn-glycerol 3-phosphate (lysophosphatidic acid or LPA). Third, the enzyme 1-acyl-sn-glycerol-3-phosphate acyltransferase converts LPA into phosphatidic acid (PA or 1,2-diacyl-sn-glycerol 3-phosphate) by esterifying an acyl-group to the sn-2 position of the glycerol backbone. PA is then transferred to the inner mitochondrial membrane to continue cardiolipin synthesis. Fourth, magnesium-dependent phosphatidate cytidylyltransferase catalyzes the conversion of PA into CDP-diacylglycerol. Fifth, CDP-diacylglycerol--glycerol-3-phosphate 3-phosphatidyltransferase synthesizes phosphatidylglycerophosphate (PGP). Sixth, phosphatidylglycerophosphatase and protein-tyrosine phosphatase dephosphorylates PGP to form phosphatidylglycerol (PG). Last, cardiolipin synthase catalyzes the synthesis of cardiolipin by transferring a phosphatidyl group from a second CDP-diacylglycerol to PG. It requires a divalent metal cation cofactor.

## References
PMID 16678169, PMID 21173190, PMID 22409430, PMID 16460752, PMID 24549054, PMID 7772607, PMID 14702039, PMID 17974005